Sulfur metabolism - Limnohabitans sp. YIMB22184
KEGG pathway liy00920
Organism: Limnohabitans sp. YIMB22184 (Prokaryotes > Bacteria > Betaproteobacteria > Limnohabitans)
Projected from a reference pathway through KEGG orthologs, so not all of it need apply to this organism.
Only part of this genome's gene assignments is listed here.
Class: Metabolism > Energy metabolism

[Reactions]
- Sulfate <=> Adenylyl sulfate. ATP + Sulfate <=> Diphosphate + Adenylyl sulfate (R00529, EC 2.7.7.4). Catalysed by sulfate adenylyltransferase subunit 2: cysD (ACHEXL_04380).
- O-Acetyl-L-serine + Hydrogen sulfide => L-Cysteine. O-Acetyl-L-serine + Hydrogen sulfide <=> L-Cysteine + Acetate (R00897, EC 2.5.1.47). Catalysed by cysteine synthase: cysK (ACHEXL_11200).
